Organism: Bos taurus
Category: Metabolite Pathway / Metabolic
Propagated by homology from SMP0033606

Description:
A triglyceride (TG, triacylglycerol, TAG, or triacylglyceride) is an ester derived from glycerol and three fatty acids. Triglycerides are the main constituents of body fat in humans and other animals, as well as vegetable fat. They are also present in the blood to enable the bidirectional transference of adipose fat and blood glucose from the liver, and are a major component of human skin oils. (Wikipedia) De novo biosynthesis of triglycerides is also known as the phosphatidic acid pathway, and it is mainly associated with the liver and adipose tissue. All membrane-localized enzymes are coloured dark green in the image. First, dihydroxyacetone phosphate (or glycerone phosphate) from glycolysis is used by the cytosolic enzyme glycerol-3-phosphate dehydrogenase [NAD(+)] to synthesize sn-glycerol 3-phosphate. Second, the mitochondrial outer membrane enzyme glycerol-3-phosphate acyltransferase esterifies an acyl-group to the sn-1 position of sn-glycerol 3-phosphate to form 1-acyl-sn-glycerol 3-phosphate (lysophosphatidic acid or LPA). The next three steps are localized to the endoplasmic reticulum membrane. The enzyme 1-acyl-sn-glycerol-3-phosphate acyltransferase converts LPA into phosphatidic acid (1,2-diacyl-sn-glycerol 3-phosphate) by esterifying an acyl-group to the sn-2 position of the glycerol backbone. Next, magnesium-dependent phosphatidate phosphatase catalyzes the conversion of phosphatidic acid into diacylglycerol. Last, the enzyme diacylglycerol O-acyltransferase synthesizes triacylglycerol from diacylglycerol and a fatty acyl-CoA.

Proteins:
Glycerol-3-phosphate dehydrogenase [NAD(+)], cytoplasmic (GPD1, Q5EA88)

Metabolites:
Coenzyme A; Decanoyl-CoA; DG(20:0/10:0/0:0); Dihydroxyacetone phosphate; Eicosanoyl-CoA; Glycerol 3-phosphate; Hydrogen Ion; Isododecanoyl-CoA; LysoPA(20:0/0:0); NAD; NADH; PA(20:0/10:0); Phosphate; TG(20:0/10:0/i-12:0); Water

Reactions among these elements:
1. Dihydroxyacetone phosphate + NADH => Glycerol 3-phosphate + NAD; enzyme: Glycerol-3-phosphate dehydrogenase [NAD(+)], cytoplasmic (GPD1)
2. Eicosanoyl-CoA + Glycerol 3-phosphate => Coenzyme A + LysoPA(20:0/0:0); enzyme: Glycerol-3-phosphate acyltransferase (GNPAT)
3. LysoPA(20:0/0:0) + Decanoyl-CoA => Coenzyme A + PA(20:0/10:0); enzyme: 1-Acyl-sn-glycerol-3-phosphate acyltransferase (AGPAT1)
4. PA(20:0/10:0) + Water => DG(20:0/10:0/0:0) + Phosphate; enzyme: Phosphatidate phosphatase
5. DG(20:0/10:0/0:0) + Isododecanoyl-CoA => TG(20:0/10:0/i-12:0) + Coenzyme A; enzyme: Diacylglycerol O-acyltransferase

References:
PMID 16305752, PMID 16276094, PMID 11860120, PMID 19393038, PMID 11827942, PMID 12077321

Pathway: De Novo Triacylglycerol Biosynthesis TG(20:0/10:0/i-12:0) (SMP0159666, PW161335)